Butanoate metabolism in Staphylococcus aureus M1093
Subsystem of AGORA2 Staphylococcus aureus M1093, a genome-scale metabolic model of Staphylococcus aureus M1093, version 2.01. It holds 5 reactions and 6 genes.

- (S)-2-Acetolactate + H+ => (R)-Acetoin + CO2 in the cytosol. acetolactate decarboxylase (EC 4.1.1.5), encoded by U5O_RS13150 or U5O_RS15070. MetaNetX MNXR79588.
- (R)-Acetoin + CoA + NAD+ <=> Acetaldehyde + Acetyl-CoA + H+ + NADH in the cytosol. acetoin dehydrogenase complex (EC 2.3.1.190), no gene assigned. MetaNetX MNXR9077.
- R R 2 3 Butanediol + NAD+ <=> (R)-Acetoin + H+ + NADH in the cytosol. R R butanediol dehydrogenase (EC 1.1.1.4), encoded by U5O_RS17640 or U5O_RS16195. MetaNetX MNXR79587.
- crotonoyl-CoA(4-) + H+ + NADH <=> Butanoyl-CoA + NAD+ in the cytosol. acyl-CoA dehydrogenase (butanoyl-CoA) (EC 1.3.8.1), encoded by U5O_RS13520 or U5O_RS16435. MetaNetX MNXR410.
- H+ + trans-Hex-2-enoyl-CoA + NADH <=> Hexanoyl-CoA (n-C6:0CoA) + NAD+ in the cytosol. acyl-CoA dehydrogenase (hexanoyl-CoA) (EC 1.3.8.1), encoded by U5O_RS13520 or U5O_RS16435. MetaNetX MNXR413.

Genes: U5O_RS13150, U5O_RS15070, U5O_RS13520, U5O_RS16435, U5O_RS17640, U5O_RS16195